BT (cumbof/muODE): beta-D-glucuronide and D-glucuronate degradation
Organism: an organism or community that the file does not name
8 reactions and 7 genes.

reaction | equation | compartment | EC | gene rule | PMID
rxn01457_c0: D-Galacturonate aldose-ketose-isomerase | D-Galacturonate ⇌ D-Tagaturonate | cytosol | 5.3.1.12 | CP092641_1_3542 | -
rxn15293_c0: D-Galacturonate aldose-ketose-isomerase | galacturonate ⇌ D-Tagaturonate | cytosol | 5.3.1.12 | CP092641_1_3542 | -
rxn11513_c0: beta-D-glucuronoside glucuronosohydrolase | H2O + Luteolin 7-O-[beta-D-glucuronosyl-(1->2)-beta-D-glucuronide]-4'-O-beta-D- glucuronide → Glucuronate + Luteolin 7-O-beta-D-diglucuronide | cytosol | 3.2.1.31 | CP092641_1_2084 or CP092641_1_2576 or CP092641_1_2595 or CP092641_1_3474 or CP092641_1_534 or CP092641_1_836 | -
rxn01080_c0: D-glucuronate aldose-ketose-isomerase | Glucuronate ⇌ D-Fructuronate | cytosol | 5.3.1.12 | CP092641_1_3542 | -
rxn15213_c0: D-glucuronate aldose-ketose-isomerase | beta-D-Glucuronic acid ⇌ D-Fructuronate | cytosol | 5.3.1.12 | CP092641_1_3542 | -
rxn11788_c0: SN38 glucuronide glucuronosohydrolase | H2O + SN-38G → Glucuronate + SN-38 | cytosol | 3.2.1.31 | CP092641_1_2084 or CP092641_1_2576 or CP092641_1_2595 or CP092641_1_3474 or CP092641_1_534 or CP092641_1_836 | -
rxn15725_c0: beta-D-glucuronoside glucuronosohydrolase | H2O + Luteolin 7-O-[beta-D-glucuronosyl-(1->2)-beta-D-glucuronide]-4'-O-beta-D- glucuronide → Luteolin 7-O-beta-D-diglucuronide + beta-D-Glucuronic acid | cytosol | 3.2.1.31 | CP092641_1_2084 or CP092641_1_2576 or CP092641_1_2595 or CP092641_1_3474 or CP092641_1_534 or CP092641_1_836 | -
rxn15727_c0: SN38 glucuronide glucuronosohydrolase | H2O + SN-38G → SN-38 + beta-D-Glucuronic acid | cytosol | 3.2.1.31 | CP092641_1_2084 or CP092641_1_2576 or CP092641_1_2595 or CP092641_1_3474 or CP092641_1_534 or CP092641_1_836 | -